The Consensus Genome-Scale Metabolic Model of Yeast (hongzhonglu/digital_cell_course): Arachidonic acid metabolism
Organism: Saccharomyces cerevisiae S288C
6 reactions and 1 gene.

- H2O + leukotriene A4 ⇌ (5S,6S)-di-HETE in the cytoplasm. leukotriene A4 hydrolase (EC 3.3.2.6), encoded by LAP2 [YNL045W]. PMID 11601994.
- H2O + leukotriene A4 ⇌ (5S,6S)-di-HETE in the nucleus. leukotriene A4 hydrolase (EC 3.3.2.6), encoded by LAP2 [YNL045W]. PMID 11601994.
- H2O + leukotriene A4 ⇌ Delta(6)-trans,Delta(8)-cis-leukotriene B4 in the cytoplasm. leukotriene A4 hydrolase (EC 3.3.2.6), encoded by LAP2 [YNL045W]. PMID 11601994.
- H2O + leukotriene A4 ⇌ Delta(6)-trans,Delta(8)-cis-leukotriene B4 in the nucleus. leukotriene A4 hydrolase (EC 3.3.2.6), encoded by LAP2 [YNL045W]. PMID 11601994.
- H2O + leukotriene A4 ⇌ leukotriene B4 in the cytoplasm. leukotriene A4 hydrolase (EC 3.3.2.6), encoded by LAP2 [YNL045W]. PMID 11601994. KEGG R03057; MetaNetX MNXR107919.
- H2O + leukotriene A4 ⇌ leukotriene B4 in the nucleus. leukotriene A4 hydrolase (EC 3.3.2.6), encoded by LAP2 [YNL045W]. PMID 11601994. KEGG R03057; MetaNetX MNXR107919.